AGORA2 Escherichia coli DEC10B: Aminobenzoate degradation
Organism: Escherichia coli DEC10B
5 reactions and 4 genes.

1. 4 hydroxybenzoate carboxy lyase phenol forming
   4-hydroxybenzoate + H+ <-> CO2 + Phenol  (cytosol)
   Genes: BE88_RS28470
   MetaNetX MNXR7063

2. ATP:anthranilate N-adenylyltransferase
   anthranilate + ATP <-> N-Adenylylanthranilate + Diphosphate  (cytosol)
   Genes: BE88_RS02250

3. 4-aminobenzoate,NADPH:oxygen oxidoreductase (1-hydroxylating, decarboxylating)
   4-Aminobenzoate + 2 H+ + NADPH + O2 -> 4-Aminophenol + CO2 + H2O + NADP+  (cytosol)
   Genes: BE88_RS01060

4. 4-aminobenzoate,NADH:oxygen oxidoreductase (1-hydroxylating, decarboxylating)
   4-Aminobenzoate + 2 H+ + NADH + O2 -> 4-Aminophenol + CO2 + H2O + NAD+  (cytosol)
   Genes: BE88_RS01060

5. Acylamide aminohydrolase, EC 3.5.1.4
   Benzamide + H2O -> benzoate + Ammonium  (cytosol)
   Genes: BE88_RS02635
   MetaNetX MNXR93869

Genes: BE88_RS28470, BE88_RS02250, BE88_RS01060, BE88_RS02635